One subsystem of SRR9222180.asm1 (Gibbons-Lab/2021_microbiome_course_data), a genome-scale metabolic model of an organism or community that the file does not name: 13 reactions and 2 genes.
The model file names no subsystems; reactions are grouped by the subsystem or pathway that their identifiers have in BiGG, VMH, KEGG or MetaCyc, so a group may be only a fragment of its pathway.

1. Aminopeptidase  Ala His
   L alaninylhistidine + H2O → L-Alanine + L-Histidine  (cytosol)
   Genes: k141_642_81 or k141_727_1

2. Aminopeptidase  Ala Leu
   L alaninylleucine + H2O → L-Alanine + L-Leucine  (cytosol)
   Genes: k141_642_81 or k141_727_1

3. Hydrolysis of Leucylleucine in the small intestine for cellular uptake, EC 3.4.13
   H2O + Leucylleucine ⇌ 2 L-Leucine  (cytosol)
   Genes: k141_642_81 or k141_727_1
   MetaNetX MNXR101050

4. Aminopeptidase  Ala Thr
   L alaninylthreonine + H2O → L-Alanine + L-Threonine  (cytosol)
   Genes: k141_642_81 or k141_727_1

5. Aminopeptidase  Ala Trp
   L alaninyltryptophan + H2O → L-Alanine + L-Tryptophan  (cytosol)
   Genes: k141_642_81 or k141_727_1

6. Aminopeptidase  Gly Gln
   L glycinylglutamine + H2O → L-Glutamine + Glycine  (cytosol)
   Genes: k141_642_81 or k141_727_1

7. Aminopeptidase  Gly Glu
   L glycinylglutamate + H2O → L-Glutamate + Glycine  (cytosol)
   Genes: k141_642_81 or k141_727_1

8. Aminopeptidase  Gly Met
   L Glycinylmethionine + H2O → Glycine + L-Methionine  (cytosol)
   Genes: k141_642_81 or k141_727_1

9. Aminopeptidase  Gly Ser
   L glycinylserine + H2O → Glycine + L-Serine  (cytosol)
   Genes: k141_642_81 or k141_727_1

10. Aminopeptidase  His Gly
   H2O + L histidinylglycine → Glycine + L-Histidine  (cytosol)
   Genes: k141_642_81 or k141_727_1

11. Aminopeptidase  His His
   H2O + L histidinylhistidine → 2 L-Histidine  (cytosol)
   Genes: k141_642_81 or k141_727_1

12. Hydrolysis of glycylycine for uptake
   Glycylglycine + H2O → 2 Glycine  (cytosol)
   Genes: k141_642_81 or k141_727_1
   MetaNetX MNXR100345

13. Hydrolysis of glycylphenylalanine, EC 3.4.11.2
   Glycylphenylalanine + H2O → Glycine + L-Phenylalanine  (cytosol)
   Genes: k141_642_81 or k141_727_1
   MetaNetX MNXR143145

Subsystem: Alternate Carbon and Nitrogen source, Dipeptide Metabolism